598 (SBRG/Pseudomonas_putida_GEMs): Aromatic Compounds Degradation, B Ketoadipate pathway
Organism: an organism or community that the file does not name
23 reactions and 35 genes.
The model file names no subsystems; reactions are grouped by the subsystem or pathway that their identifiers have in BiGG, VMH, KEGG or MetaCyc, so a group may be only a fragment of its pathway.

1. feruloyl coenzyme A synthetase AMP forming (4CMCOAS), EC 6.2.1.12
   Trans 4 Hydroxycinnamate + ATP + CoA -> AMP + P coumaroyl CoA C30H38N7O18P3S1 + Diphosphate  (cytosol)
   Genes: PP_3356

2. Enoyl CoA hydratasealdolase (COCOAHA)
   P coumaroyl CoA C30H38N7O18P3S1 + H2O -> 4-Hydroxybenzaldehyde + Acetyl-CoA  (cytosol)
   Genes: PP_3358

3. benzoate 1 2 dioxygenase (BZ12DOX), EC 1.14.12.10
   Benzoate + H+ + NADH + O2 -> Cis-1,2-Dihydroxycyclohexa-3,5-diene-1-carboxylate + NAD+  (cytosol)
   Genes: (pWW0_102 and pWW0_101 and pWW0_100) or (PP_3161 and PP_3162 and PP_3163)

4. 1 2 dihydrodihydroxybenzoate dehydrogenase (BZDIOLDH), EC 1.3.1.25
   Cis-1,2-Dihydroxycyclohexa-3,5-diene-1-carboxylate + NAD+ -> Catechol + CO2 + NADH  (cytosol)
   Genes: PP_3164 or pWW0_099

5. catechol 1 2 dioxygenase (CATDOX), EC 1.13.11.1
   Catechol + O2 -> Cis,cis-Muconate + 2 H+  (cytosol)
   Genes: PP_3166 or 12633_03235

6. muconate cycloisomerase (MUCCYCI), EC 5.5.1.1
   Cis,cis-Muconate + H+ <-> Mucolactone  (cytosol)
   Genes: 12633_03237

7. mucolactone isomerase (MUCLI), EC 5.3.3.4
   Mucolactone <-> 5-Oxo-4,5-dihydrofuran-2-acetate  (cytosol)
   Genes: 12633_03236

8. 3 oxoadipate enol lactone hydrolase (OXOAEL), EC 3.1.1.24
   5-Oxo-4,5-dihydrofuran-2-acetate + H2O -> 3-Oxoadipate + H+  (cytosol)
   Genes: 12633_03177 or 12633_04083 or 12633_04444 or 12633_05126

9. 3 oxoadipate CoA transferase (3OADPCOAT), EC 2.8.3.6
   3-Oxoadipate + Succinyl-CoA -> 3-Oxoadipyl-CoA + Succinate  (cytosol)
   Genes: (PP_3951 and PP_3952) or 31800_03943

10. feruloyl coenzyme A synthetase AMP forming (CAFFCOA), EC 6.2.1.12
   3,4-Dihydroxy-trans-cinnamate + ATP + CoA -> AMP + Caffeoyl-CoA + Diphosphate  (cytosol)
   Genes: PP_3356

11. Enoyl CoA hydratasealdolase (CACOAHA)
   Caffeoyl-CoA + H2O -> 3,4-dihydroxybenzaldehyde + Acetyl-CoA  (cytosol)
   Genes: PP_3358

12. Vanillin NAD oxidoreductase 34dhbald (VNDH_3), EC 1.2.1.67
   3,4-dihydroxybenzaldehyde + H2O + NAD+ -> 3,4-Dihydroxybenzoate + 2 H+ + NADH  (cytosol)
   Genes: PP_3357

13. protocatechuate 3 4 dioxygenase (PCADYOX), EC 1.13.11.3
   3,4-Dihydroxybenzoate + O2 -> Cis,cis-Butadiene-1,2,4-tricarboxylate + 2 H+  (cytosol)
   Genes: 12633_04675 or 12633_04676

14. 3 carboxy cis cis muconate cycloisomerase (MUCCY_kt), EC 5.5.1.2
   Cis,cis-Butadiene-1,2,4-tricarboxylate + H+ -> 4-Carboxymuconolactone  (cytosol)
   Genes: 12633_04445

15. 4 carboxymuconolactone decarboxylase (4CMLCL_kt), EC 4.1.1.44
   4-Carboxymuconolactone + H+ -> 5-Oxo-4,5-dihydrofuran-2-acetate + CO2  (cytosol)
   Genes: PP_1381 or PP_3648

16. coniferyl alcohol dehydrogenase (COALCDH)
   Coniferol + NAD+ -> Coniferyl aldehyde + H+ + NADH  (cytosol)
   Genes: PP_2426

17. coniferyl aldehyde dehydrogenase (COALDDH), EC 1.2.1.68
   Coniferyl aldehyde + H2O + NAD+ -> Ferulate + 2 H+ + NADH  (cytosol)
   Genes: 12633_02634 or 12633_05238

18. feruloyl coenzyme A synthetase AMP forming (FERULCOAS), EC 6.2.1.12
   ATP + CoA + Ferulate -> AMP + Feruloyl-CoA + Diphosphate  (cytosol)
   Genes: PP_3356

19. enoyl coa hydratasealdolase (FCOAHA), EC 4.1.2.41
   Feruloyl-CoA + H2O -> Acetyl-CoA + Vanillin  (cytosol)
   Genes: PP_3358

20. VanillinNAD oxidoreductase (VNDH), EC 1.2.1.67
   H2O + NAD+ + Vanillin -> 2 H+ + NADH + Vanillate  (cytosol)
   Genes: PP_3357

21. vanillateoxygen oxidoreductase demethylating (VNTDM), EC 1.14.13.82
   H+ + NADH + O2 + Vanillate -> 3,4-Dihydroxybenzoate + Formaldehyde + H2O + NAD+  (cytosol)
   Genes: PP_3736 and PP_3737

22. dehydroshikimate dehydratase (DHSKDH), EC 4.2.1.118
   3-Dehydroshikimate -> 3,4-Dihydroxybenzoate + H2O  (cytosol)
   Genes: PP_2554 or 12633_04107

23. 4 hydroxybenzoate NADPHoxygen oxidoreductase 3 hydroxylating (4HBHYOX), EC 1.14.13.2
   4-Hydroxybenzoate + H+ + NADPH + O2 -> 3,4-Dihydroxybenzoate + H2O + NADP+  (cytosol)
   Genes: pobA

Genes: PP_3951, PP_3952, 31800_03943, PP_3356, PP_1381, PP_3648, pWW0_102, pWW0_101, pWW0_100, PP_3161, PP_3162, PP_3163, PP_3164, pWW0_099, PP_3358, PP_3166, 12633_03235, PP_2426, 12633_02634, 12633_05238, PP_2554, 12633_04107, 12633_03237, 12633_04445, 12633_03236, 12633_03177, 12633_04083, 12633_04444, 12633_05126, 12633_04675, 12633_04676, PP_3357, PP_3736, PP_3737, pobA